# Cardiolipin Biosynthesis CL(11:0/a-15:0/a-21:0/22:0) (SMP0260669)

Organism: Mus musculus
Category: Metabolite Pathway / Metabolic

## Summary
Cardiolipin (CL) is an important component of the inner mitochondrial membrane where it constitutes about 20% of the total lipid composition. It is essential for the optimal function of numerous enzymes that are involved in mitochondrial energy metabolism (Wikipedia). Cardiolipin biosynthesis occurs mainly in the mitochondria, but there also exists an alternative synthesis route for CDP-diacylglycerol that takes place in the endoplasmic reticulum. This second route may supplement this pathway. All membrane-localized enzymes are coloured dark green in the image. First, dihydroxyacetone phosphate (or glycerone phosphate) from glycolysis is used by the cytosolic enzyme glycerol-3-phosphate dehydrogenase [NAD(+)] to synthesize sn-glycerol 3-phosphate. Second, the mitochondrial outer membrane enzyme glycerol-3-phosphate acyltransferase esterifies an acyl-group to the sn-1 position of sn-glycerol 3-phosphate to form 1-acyl-sn-glycerol 3-phosphate (lysophosphatidic acid or LPA). Third, the enzyme 1-acyl-sn-glycerol-3-phosphate acyltransferase converts LPA into phosphatidic acid (PA or 1,2-diacyl-sn-glycerol 3-phosphate) by esterifying an acyl-group to the sn-2 position of the glycerol backbone. PA is then transferred to the inner mitochondrial membrane to continue cardiolipin synthesis. Fourth, magnesium-dependent phosphatidate cytidylyltransferase catalyzes the conversion of PA into CDP-diacylglycerol. Fifth, CDP-diacylglycerol--glycerol-3-phosphate 3-phosphatidyltransferase synthesizes phosphatidylglycerophosphate (PGP). Sixth, phosphatidylglycerophosphatase and protein-tyrosine phosphatase dephosphorylates PGP to form phosphatidylglycerol (PG). Last, cardiolipin synthase catalyzes the synthesis of cardiolipin by transferring a phosphatidyl group from a second CDP-diacylglycerol to PG. It requires a divalent metal cation cofactor.

## References
PMID 3027100, PMID 3755721, PMID 3015943, PMID 1721057, PMID 16682971, PMID 16141072